One subsystem of reduced_model_S15 (LewisLabUCSD/iCHO3K), a genome-scale metabolic model of an organism or community that the file does not name: 993 reactions and 212 genes (part 5 of 6).

- l-proline [cytosol] + sodium [extracellular space] + l-phenylalanine [extracellular space] -> l-phenylalanine [cytosol] + sodium [cytosol] + l-proline [extracellular space]. Y+LAT2 Utilized transport, encoded by Slc7a6 and Slc3a2.
- l-phenylalanine [cytosol] + sodium [extracellular space] + l-threonine [extracellular space] -> l-threonine [cytosol] + sodium [cytosol] + l-phenylalanine [extracellular space]. Y+LAT2 Utilized transport, encoded by Slc7a6 and Slc3a2.
- l-valine [cytosol] + sodium [extracellular space] + l-phenylalanine [extracellular space] -> l-phenylalanine [cytosol] + sodium [cytosol] + l-valine [extracellular space]. Y+LAT2 Utilized transport, encoded by Slc7a6 and Slc3a2.
- l-valine [cytosol] + l-serine [extracellular space] <-> l-serine [cytosol] + l-valine [extracellular space]. Amino Acid-Polyamine-Organocation (APC) TCDB:2.A.3.8.1, encoded by Slc7a5.
- l-serine [cytosol] + sodium [extracellular space] + l-tryptophan [extracellular space] -> l-tryptophan [cytosol] + sodium [cytosol] + l-serine [extracellular space]. Y+LAT2 Utilized transport, encoded by Slc7a6 and Slc3a2.
- l-tryptophan [cytosol] + sodium [extracellular space] + l-serine [extracellular space] -> l-serine [cytosol] + sodium [cytosol] + l-tryptophan [extracellular space]. Y+LAT2 Utilized transport, encoded by Slc7a6 and Slc3a2.
- l-serine [cytosol] + sodium [extracellular space] + l-tyrosine [extracellular space] -> l-tyrosine [cytosol] + sodium [cytosol] + l-serine [extracellular space]. Y+LAT2 Utilized transport, encoded by Slc7a6 and Slc3a2.
- l-tyrosine [cytosol] + sodium [extracellular space] + l-serine [extracellular space] -> l-serine [cytosol] + sodium [cytosol] + l-tyrosine [extracellular space]. Y+LAT2 Utilized transport, encoded by Slc7a6 and Slc3a2.
- l-serine [cytosol] + sodium [extracellular space] + l-proline [extracellular space] -> l-proline [cytosol] + sodium [cytosol] + l-serine [extracellular space]. Y+LAT2 Utilized transport, encoded by Slc7a6 and Slc3a2.
- l-proline [cytosol] + l-tyrosine [extracellular space] <-> l-tyrosine [cytosol] + l-proline [extracellular space]. Amino Acid-Polyamine-Organocation (APC) TCDB:2.A.3.8.1, encoded by Slc7a5.
- l-valine [cytosol] + l-proline [extracellular space] <-> l-proline [cytosol] + l-valine [extracellular space]. Amino Acid-Polyamine-Organocation (APC) TCDB:2.A.3.8.1, encoded by Slc7a5 and Slc3a2.
- l-threonine [cytosol] + l-proline [extracellular space] <-> l-proline [cytosol] + l-threonine [extracellular space]. Amino Acid-Polyamine-Organocation (APC) TCDB:2.A.3.8.1, encoded by Slc7a5 and Slc3a2.
- l-proline [cytosol] + sodium [extracellular space] + l-serine [extracellular space] -> l-serine [cytosol] + sodium [cytosol] + l-proline [extracellular space]. Y+LAT2 Utilized transport, encoded by Slc7a6 and Slc3a2.
- l-tryptophan [cytosol] + sodium [extracellular space] + l-proline [extracellular space] -> l-proline [cytosol] + sodium [cytosol] + l-tryptophan [extracellular space]. Y+LAT2 Utilized transport, encoded by Slc7a6 and Slc3a2.
- l-proline [cytosol] + sodium [extracellular space] + l-tryptophan [extracellular space] -> l-tryptophan [cytosol] + sodium [cytosol] + l-proline [extracellular space]. Y+LAT2 Utilized transport, encoded by Slc7a6 and Slc3a2.
- l-tyrosine [cytosol] + sodium [extracellular space] + l-proline [extracellular space] -> l-proline [cytosol] + sodium [cytosol] + l-tyrosine [extracellular space]. Y+LAT2 Utilized transport, encoded by Slc7a6 and Slc3a2.
- l-proline [cytosol] + sodium [extracellular space] + l-tyrosine [extracellular space] -> l-tyrosine [cytosol] + sodium [cytosol] + l-proline [extracellular space]. Y+LAT2 Utilized transport, encoded by Slc7a6 and Slc3a2.
- l-valine [cytosol] + sodium [extracellular space] + l-proline [extracellular space] -> l-proline [cytosol] + sodium [cytosol] + l-valine [extracellular space]. Y+LAT2 Utilized transport, encoded by Slc7a6 and Slc3a2.
- l-proline [cytosol] + sodium [extracellular space] + l-valine [extracellular space] -> l-valine [cytosol] + sodium [cytosol] + l-proline [extracellular space]. Y+LAT2 Utilized transport, encoded by Slc7a6 and Slc3a2.
- l-threonine [cytosol] + sodium [extracellular space] + l-proline [extracellular space] -> l-proline [cytosol] + sodium [cytosol] + l-threonine [extracellular space]. Y+LAT2 Utilized transport, encoded by Slc7a6 and Slc3a2.
- l-proline [cytosol] + sodium [extracellular space] + l-threonine [extracellular space] -> l-threonine [cytosol] + sodium [cytosol] + l-proline [extracellular space]. Y+LAT2 Utilized transport, encoded by Slc7a6 and Slc3a2.
- l-threonine [cytosol] + l-tryptophan [extracellular space] <-> l-tryptophan [cytosol] + l-threonine [extracellular space]. Amino Acid-Polyamine-Organocation (APC) TCDB:2.A.3.8.1, encoded by Slc7a5.
- l-threonine [cytosol] + l-tyrosine [extracellular space] <-> l-tyrosine [cytosol] + l-threonine [extracellular space]. Amino Acid-Polyamine-Organocation (APC) TCDB:2.A.3.8.1, encoded by Slc7a5.
- l-threonine [cytosol] + l-valine [extracellular space] <-> l-valine [cytosol] + l-threonine [extracellular space]. Amino Acid-Polyamine-Organocation (APC) TCDB:2.A.3.8.1, encoded by Slc7a5 and Slc3a2.
- l-tryptophan [cytosol] + sodium [extracellular space] + l-threonine [extracellular space] -> l-threonine [cytosol] + sodium [cytosol] + l-tryptophan [extracellular space]. Y+LAT2 Utilized transport, encoded by Slc7a6 and Slc3a2.
- l-threonine [cytosol] + sodium [extracellular space] + l-tryptophan [extracellular space] -> l-tryptophan [cytosol] + sodium [cytosol] + l-threonine [extracellular space]. Y+LAT2 Utilized transport, encoded by Slc7a6 and Slc3a2.
- l-tyrosine [cytosol] + sodium [extracellular space] + l-threonine [extracellular space] -> l-threonine [cytosol] + sodium [cytosol] + l-tyrosine [extracellular space]. Y+LAT2 Utilized transport, encoded by Slc7a6 and Slc3a2.
- l-threonine [cytosol] + sodium [extracellular space] + l-phenylalanine [extracellular space] -> l-phenylalanine [cytosol] + sodium [cytosol] + l-threonine [extracellular space]. Y+LAT2 Utilized transport, encoded by Slc7a6 and Slc3a2.
- l-valine [cytosol] + sodium [extracellular space] + l-threonine [extracellular space] -> l-threonine [cytosol] + sodium [cytosol] + l-valine [extracellular space]. Y+LAT2 Utilized transport, encoded by Slc7a6 and Slc3a2.
- l-threonine [cytosol] + sodium [extracellular space] + l-tyrosine [extracellular space] -> l-tyrosine [cytosol] + sodium [cytosol] + l-threonine [extracellular space]. Y+LAT2 Utilized transport, encoded by Slc7a6 and Slc3a2.
- l-lysinium(1+) [cytosol] + sodium [extracellular space] + l-threonine [extracellular space] -> l-threonine [cytosol] + sodium [cytosol] + l-lysinium(1+) [extracellular space]. Y+LAT2 Utilized transport, encoded by Slc7a6 and Slc3a2.
- l-proline [cytosol] + l-lysinium(1+) [extracellular space] -> l-lysinium(1+) [cytosol] + l-proline [extracellular space]. Amino Acid-Polyamine-Organocation (APC) TCDB:2.A.3.8.15, encoded by (Slc7a6 or Slc7a9) and Slc3a2.
- l-valine [cytosol] + l-lysinium(1+) [extracellular space] -> l-lysinium(1+) [cytosol] + l-valine [extracellular space]. Amino Acid-Polyamine-Organocation (APC) TCDB:2.A.3.8.15, encoded by (Slc7a6 or Slc7a9) and Slc3a2.
- l-valine [cytosol] + l-tryptophan [extracellular space] <-> l-tryptophan [cytosol] + l-valine [extracellular space]. Amino Acid-Polyamine-Organocation (APC) TCDB:2.A.3.8.1, encoded by Slc7a5.
- l-tyrosine [cytosol] + l-tryptophan [extracellular space] <-> l-tryptophan [cytosol] + l-tyrosine [extracellular space]. Amino Acid-Polyamine-Organocation (APC) TCDB:2.A.3.8.1, encoded by Slc7a5.
- l-tryptophan [cytosol] + sodium [extracellular space] + l-tyrosine [extracellular space] -> l-tyrosine [cytosol] + sodium [cytosol] + l-tryptophan [extracellular space]. Y+LAT2 Utilized transport, encoded by Slc7a6 and Slc3a2.
- l-tyrosine [cytosol] + sodium [extracellular space] + l-tryptophan [extracellular space] -> l-tryptophan [cytosol] + sodium [cytosol] + l-tyrosine [extracellular space]. Y+LAT2 Utilized transport, encoded by Slc7a6 and Slc3a2.
- l-tryptophan [cytosol] + sodium [extracellular space] + l-valine [extracellular space] -> l-valine [cytosol] + sodium [cytosol] + l-tryptophan [extracellular space]. Y+LAT2 Utilized transport, encoded by Slc7a6 and Slc3a2.
- l-valine [cytosol] + sodium [extracellular space] + l-tryptophan [extracellular space] -> l-tryptophan [cytosol] + sodium [cytosol] + l-valine [extracellular space]. Y+LAT2 Utilized transport, encoded by Slc7a6 and Slc3a2.
- l-valine [cytosol] + l-tyrosine [extracellular space] <-> l-tyrosine [cytosol] + l-valine [extracellular space]. Amino Acid-Polyamine-Organocation (APC) TCDB:2.A.3.8.1, encoded by Slc7a5.
- l-tyrosine [cytosol] + sodium [extracellular space] + l-valine [extracellular space] -> l-valine [cytosol] + sodium [cytosol] + l-tyrosine [extracellular space]. Y+LAT2 Utilized transport, encoded by Slc7a6 and Slc3a2.
- l-valine [cytosol] + sodium [extracellular space] + l-tyrosine [extracellular space] -> l-tyrosine [cytosol] + sodium [cytosol] + l-valine [extracellular space]. Y+LAT2 Utilized transport, encoded by Slc7a6 and Slc3a2.
- l-serine [cytosol] + sodium [extracellular space] + l-valine [extracellular space] -> l-valine [cytosol] + sodium [cytosol] + l-serine [extracellular space]. Y+LAT2 Utilized transport, encoded by Slc7a6 and Slc3a2.
- l-valine [cytosol] + sodium [extracellular space] + l-serine [extracellular space] -> l-serine [cytosol] + sodium [cytosol] + l-valine [extracellular space]. Y+LAT2 Utilized transport, encoded by Slc7a6 and Slc3a2.
- l-threonine [cytosol] + sodium [extracellular space] + l-valine [extracellular space] -> l-valine [cytosol] + sodium [cytosol] + l-threonine [extracellular space]. Y+LAT2 Utilized transport, encoded by Slc7a6 and Slc3a2.
- l-valine [cytosol] + l-argininium(1+) [extracellular space] -> l-argininium(1+) [cytosol] + l-valine [extracellular space]. Amino Acid-Polyamine-Organocation (APC) TCDB:2.A.3.8.15, encoded by (Slc7a6 or Slc7a9) and Slc3a2.
- l-threonine [cytosol] + l-lysinium(1+) [extracellular space] -> l-lysinium(1+) [cytosol] + l-threonine [extracellular space]. Amino Acid-Polyamine-Organocation (APC) TCDB:2.A.3.8.15, encoded by (Slc7a6 or Slc7a9) and Slc3a2.
- l-threonine [cytosol] + l-argininium(1+) [extracellular space] -> l-argininium(1+) [cytosol] + l-threonine [extracellular space]. Amino Acid-Polyamine-Organocation (APC) TCDB:2.A.3.8.15, encoded by (Slc7a6 or Slc7a9) and Slc3a2.
- ornithine [extracellular space] + l-homoserine [cytosol] -> ornithine [cytosol] + l-homoserine [extracellular space]. Amino Acid-Polyamine-Organocation (APC) TCDB:2.A.3.8.15, encoded by (Slc7a6 or Slc7a9) and Slc3a2.
- sodium [extracellular space] + Taurolithocholic acid 3-sulfate [extracellular space] -> sodium [cytosol] + Taurolithocholic acid 3-sulfate [cytosol]. HMR 9621, encoded by Slc10a6.
- heparan sulfate proteoglycan [Golgi apparatus] -> heparan sulfate proteoglycan [extracellular space]. heparan sulfate transport, golgi to extracellular, no gene assigned.
- hypoxanthine [extracellular space] <-> hypoxanthine [cytosol]. Hypoxanthine transport, encoded by Slc29a2 or LOC100754792.
- l-iduronate [extracellular space] <-> l-iduronate [cytosol]. L-iduronate transport, extracellular, no gene assigned.
- indole 3 acetate c10h8no2 [cytosol] <-> indole 3 acetate c10h8no2 [extracellular space]. Transport of Indole-3-Acetate, no gene assigned.
- inosine [extracellular space] <-> inosine [cytosol]. Inosine transport (diffusion), encoded by Slc29a2 or LOC100754792.
- keratan sulfate ii (core 2-linked) [Golgi apparatus] -> keratan sulfate ii (core 2-linked) [extracellular space]. keratan sulfate II (core2) transport, golgi to extracellular, no gene assigned.
- keratan sulfate ii (core 4-linked) [Golgi apparatus] -> keratan sulfate ii (core 4-linked) [extracellular space]. keratan sulfate II (core4) transport, golgi to extracellular, no gene assigned.
- atp c10h12n5o13p3 [cytosol] + h2o [cytosol] + lithocholic acid-24glucuronide, cdca-24g [cytosol] -> H+ [cytosol] + phosphate [cytosol] + adp c10h12n5o10p2 [cytosol] + lithocholic acid-24glucuronide, cdca-24g [extracellular space]. Glucuronidated bile acid excretion (LCA-24G), encoded by Abcc3 or Abcb11 or Abcc2 or Abcg2.
- atp c10h12n5o13p3 [cytosol] + h2o [cytosol] + lithocholic acid-3glucuronide, cdca-3g [cytosol] -> H+ [cytosol] + phosphate [cytosol] + adp c10h12n5o10p2 [cytosol] + lithocholic acid-3glucuronide, cdca-3g [extracellular space]. Glucuronidated bile acid excretion (LCA-3G), encoded by Abcc3 or Abcb11 or Abcc2 or Abcg2.
- lactose c12h22o11 [Golgi apparatus] -> lactose c12h22o11 [extracellular space]. lactose transport from Golgi to extracellular (via vesicle), no gene assigned.
- atp c10h12n5o13p3 [cytosol] + h2o [cytosol] + leukotriene b4(1-) [extracellular space] <-> H+ [cytosol] + phosphate [cytosol] + adp c10h12n5o10p2 [cytosol] + 5,12-dihydroxy-6,8,10,14-eicosatetraenoic acid [cytosol]. leukotriene B4 transport, encoded by Abcc4.
- limnen c [extracellular space] <-> limnen c [cytosol]. xenobiotic transport, no gene assigned.
- l-kynurenine [extracellular space] <-> l-kynurenine [cytosol]. Transport of L-Kynurenine, encoded by Slc43a1 or Slc43a2.
- lysophosphatidylcholine [extracellular space] <-> lysophosphatidylcholine [cytosol]. lysophosphatidylcholine transport, encoded by Mfsd2a or Mfsd2b.
- d-mannose [extracellular space] <-> d-mannose [cytosol]. mannose transport (uniport), encoded by Slc2a1 or Slc2a2 or LOC100770570.
- 2 sodium [extracellular space] + iodide [extracellular space] <-> iodide [cytosol] + 2 sodium [cytosol]. Na+ / iodide cotransport, encoded by Slc5a5.
- naphthalene [extracellular space] <-> naphthalene [cytosol]. xenobiotic transport, encoded by Abcb1.
- 9-o-acetylated gd3 [cytosol] <-> 9-o-acetylated gd3 [extracellular space]. oagd3 hs transport, no gene assigned.
- 9-o-acetylated gt3 [cytosol] <-> 9-o-acetylated gt3 [extracellular space]. oagt3 hs transport, no gene assigned.
- naphthalene epoxide [extracellular space] <-> naphthalene epoxide [cytosol]. xenobiotic transport, encoded by Abcb1.
- atp c10h12n5o13p3 [cytosol] + h2o [cytosol] + 1-alkyl 2-acteylglycerol 3-phosphocholine [cytosol] -> H+ [cytosol] + phosphate [cytosol] + adp c10h12n5o10p2 [cytosol] + 1-alkyl 2-acteylglycerol 3-phosphocholine [extracellular space]. Transport of 1-Alkyl 2-Acteylglycerol 3-Phosphocholine, encoded by Abcb4 or Abca1 or Atp8b1 or Atp8b2 or Atp10a.
- atp c10h12n5o13p3 [cytosol] + h2o [cytosol] + phosphatidylcholine [cytosol] -> H+ [cytosol] + phosphate [cytosol] + adp c10h12n5o10p2 [cytosol] + phosphatidylcholine [extracellular space]. phosphatidylcholine transporter, encoded by Abcb4.
- perillyl alcohol [extracellular space] <-> perillyl alcohol [cytosol]. xenobiotic transport, encoded by Abcb1.
- atp c10h12n5o13p3 [cytosol] + h2o [cytosol] + phosphatidylglycerol(1-) [cytosol] -> H+ [cytosol] + phosphate [cytosol] + adp c10h12n5o10p2 [cytosol] + phosphatidylglycerol(1-) [extracellular space]. Phosphatidylglycerol Transport by ABCa3, encoded by Abca3.
- protoheme c34h30fen4o4 [extracellular space] <-> protoheme c34h30fen4o4 [cytosol]. heme transport, encoded by Slc46a1 or Lrp1 or Slc48a1 or Flvcr1.
- H+ [extracellular space] + keto-phenylpyruvate [extracellular space] <-> H+ [cytosol] + phenylpyruvate [cytosol]. Transport of Phenylpyruvate via Proton Symport, encoded by Slc16a1 or Slc16a7 or Slc16a3.
- phytanic acid [extracellular space] <-> phytanic acid [cytosol]. fatty acid transport via diffusion, no gene assigned.
- 1.5 sodium [extracellular space] + phosphate [extracellular space] <-> phosphate [cytosol] + 1.5 sodium [cytosol]. phosphate transport in/out via Na+ symporter, encoded by Slc20a1 or Slc20a2.
- 2 sodium [extracellular space] + phosphate [extracellular space] <-> phosphate [cytosol] + 2 sodium [cytosol]. phosphate transport in/out via two Na+ symporter, encoded by Slc34a3 or Slc20a2 or Slc20a1.
- atp c10h12n5o13p3 [cytosol] + h2o [cytosol] + pregnenolone sulfate [cytosol] -> H+ [cytosol] + phosphate [cytosol] + adp c10h12n5o10p2 [cytosol] + pregnenolone sulfate [extracellular space]. Transport of Pregnenolone Sulfate, Extracellular, encoded by Abcb1.
- atp c10h12n5o13p3 [cytosol] + h2o [cytosol] + pregnenolone [cytosol] -> H+ [cytosol] + phosphate [cytosol] + adp c10h12n5o10p2 [cytosol] + pregnenolone [extracellular space]. Transport of Pregnenolone, Extracellular, encoded by Abcb1.
- H+ [extracellular space] + pyruvate [extracellular space] <-> H+ [cytosol] + pyruvate [cytosol]. pyruvate reversible transport via proton symport, encoded by Slc16a3 or Slc16a7 or Slc16a1.
- acetoacetate [cytosol] + pyruvate [extracellular space] <-> pyruvate [cytosol] + acetoacetate [extracellular space]. Acetoacetate/Pyruvate extracellular transport, encoded by Slc16a1.
- H+ [extracellular space] + acetoacetate [extracellular space] <-> H+ [cytosol] + acetoacetate [cytosol]. acetoacetate transport via proton symport, encoded by Slc16a1 or Slc16a7 or Slc16a8 or Slc16a3 or Slc16a14.
- acetoacetate [cytosol] + acetate [extracellular space] <-> acetate [cytosol] + acetoacetate [extracellular space]. Acetoacetate/Acetate extracellular transport, encoded by Slc16a1.
- H+ [extracellular space] + acetate [extracellular space] <-> H+ [cytosol] + acetate [cytosol]. acetate reversible transport via proton symport, encoded by Slc16a1 or Slc16a7 or Slc16a8 or Slc16a3 or Slc16a14.
- 2 hydroxybutyrate c4h7o3 [cytosol] + acetate [extracellular space] <-> acetate [cytosol] + 2 hydroxybutyrate c4h7o3 [extracellular space]. 2-Hydroxybutyrate/Acetate extracellular transport, encoded by Slc16a1.
- H+ [extracellular space] + 2 hydroxybutyrate c4h7o3 [extracellular space] <-> H+ [cytosol] + 2 hydroxybutyrate c4h7o3 [cytosol]. 2-hydroxybutyrate cotransport with proton, encoded by Slc16a7 or Slc16a1 or Slc16a3 or Slc16a8.
- acetoacetate [cytosol] + 2 hydroxybutyrate c4h7o3 [extracellular space] <-> 2 hydroxybutyrate c4h7o3 [cytosol] + acetoacetate [extracellular space]. 2-Hydroxybutyrate/Acetoacetate extracellular transport, encoded by Slc16a1.
- 2 hydroxybutyrate c4h7o3 [cytosol] + pyruvate [extracellular space] <-> pyruvate [cytosol] + 2 hydroxybutyrate c4h7o3 [extracellular space]. 2-Hydroxybutyrate/pyruvate extracellular transport, encoded by Slc16a1.
- 2 hydroxybutyrate c4h7o3 [cytosol] + formate [extracellular space] <-> formate [cytosol] + 2 hydroxybutyrate c4h7o3 [extracellular space]. 2-Hydroxybutyrate/Formate extracellular transport, encoded by Slc16a1.
- 2 hydroxybutyrate c4h7o3 [cytosol] + propionate (n-c3:0) [extracellular space] <-> 2 hydroxybutyrate c4h7o3 [extracellular space] + propionate (n-c3:0) [cytosol]. 2-Hydroxybutyrate/Propionate extracellular transport, encoded by Slc16a1.
- (s)-lactate [extracellular space] + 2 hydroxybutyrate c4h7o3 [cytosol] <-> (s)-lactate [cytosol] + 2 hydroxybutyrate c4h7o3 [extracellular space]. 2-Hydroxybutyrate/Lactate extracellular transport, encoded by Slc16a1.
- 2 hydroxybutyrate c4h7o3 [cytosol] + butyrate (n-c4:0) [extracellular space] <-> 2 hydroxybutyrate c4h7o3 [extracellular space] + butyrate (n-c4:0) [cytosol]. 2-Hydroxybutyrate/Butyrate extracellular transport, encoded by Slc16a1.
- 2 hydroxybutyrate c4h7o3 [cytosol] + retinoate [extracellular space] <-> 2 hydroxybutyrate c4h7o3 [extracellular space] + retinoate [cytosol]. 2-Hydroxybutyrate/retinoate extracellular transport, encoded by Slc16a1.
- 2 hydroxybutyrate c4h7o3 [cytosol] + 2-oxoglutarate [extracellular space] <-> 2-oxoglutarate [cytosol] + 2 hydroxybutyrate c4h7o3 [extracellular space]. 2-oxoglutarate/2-hydroxybutyrate extracellular transport, encoded by Slc16a1.
- 2 hydroxybutyrate c4h7o3 [cytosol] + (r)-3-hydroxybutanoate [extracellular space] <-> 2 hydroxybutyrate c4h7o3 [extracellular space] + (r)-3-hydroxybutanoate [cytosol]. 3-hydroxybutyrate/2-hydroxybutyrate extracellular transport, encoded by Slc16a1.
- (r)-3-hydroxybutanoate [cytosol] + pyruvate [extracellular space] <-> pyruvate [cytosol] + (r)-3-hydroxybutanoate [extracellular space]. Major Facilitator(MFS) TCDB:2.A.1.13.1, encoded by Slc16a1.
- 2-oxoglutarate [extracellular space] + (r)-3-hydroxybutanoate [cytosol] <-> 2-oxoglutarate [cytosol] + (r)-3-hydroxybutanoate [extracellular space]. 2-oxoglutarate/3-hydroxybutyrate extracellular transport, encoded by Slc16a1.
- 2-oxoglutarate [extracellular space] + glutarate [cytosol] <-> 2-oxoglutarate [cytosol] + glutarate [extracellular space]. Transport of Glutarate, Extracellular, Antiport, encoded by Slc22a8.
- homovanillate [cytosol] + 2-oxoglutarate [extracellular space] <-> 2-oxoglutarate [cytosol] + homovanillate [extracellular space]. Transport of Homovanillate by Oat3, encoded by Slc22a8.
- 2-oxoglutarate [cytosol] + pyruvate [extracellular space] <-> pyruvate [cytosol] + 2-oxoglutarate [extracellular space]. Major Facilitator(MFS) TCDB:2.A.1.13.1, encoded by Slc16a1.
- sodium [extracellular space] + 2-oxoglutarate [extracellular space] -> 2-oxoglutarate [cytosol] + sodium [cytosol]. Oxoglutarate active transport, encoded by Slc25a19 or Slc25a21.
- acetate [cytosol] + 2-oxoglutarate [extracellular space] <-> 2-oxoglutarate [cytosol] + acetate [extracellular space]. 2-oxoglutarate/Acetate extracellular transport, encoded by Slc16a1.
- acetate [cytosol] + pyruvate [extracellular space] <-> pyruvate [cytosol] + acetate [extracellular space]. Major Facilitator(MFS) TCDB:2.A.1.13.1, encoded by Slc16a1.
- formate [cytosol] + acetate [extracellular space] <-> acetate [cytosol] + formate [extracellular space]. Acetate/formate extracellular transport, encoded by Slc16a1.
- acetate [extracellular space] + propionate (n-c3:0) [cytosol] <-> acetate [cytosol] + propionate (n-c3:0) [extracellular space]. Acetate/Propionate extracellular transport, encoded by Slc16a1.
- (s)-lactate [cytosol] + acetate [extracellular space] <-> acetate [cytosol] + (s)-lactate [extracellular space]. Acetate/Lactate extracellular transport, encoded by Slc16a1.
- acetate [extracellular space] + butyrate (n-c4:0) [cytosol] <-> acetate [cytosol] + butyrate (n-c4:0) [extracellular space]. Acetate/Butyrate extracellular transport, encoded by Slc16a1.
- acetate [extracellular space] + retinoate [cytosol] <-> acetate [cytosol] + retinoate [extracellular space]. Acetate/retinoate extracellular transport, encoded by Slc16a1.
- acetate [extracellular space] + (r)-3-hydroxybutanoate [cytosol] <-> acetate [cytosol] + (r)-3-hydroxybutanoate [extracellular space]. Acetate/3-hydroxybutyrate extracellular transport, encoded by Slc16a1.
- (r)-3-hydroxybutanoate [cytosol] + formate [extracellular space] <-> formate [cytosol] + (r)-3-hydroxybutanoate [extracellular space]. Formate/3-hydroxybutyrate extracellular transport, encoded by Slc16a1.
- (r)-3-hydroxybutanoate [cytosol] + propionate (n-c3:0) [extracellular space] <-> (r)-3-hydroxybutanoate [extracellular space] + propionate (n-c3:0) [cytosol]. Major Facilitator(MFS) TCDB:2.A.1.13.1, encoded by Slc16a1.
- acetoacetate [extracellular space] + (r)-3-hydroxybutanoate [cytosol] <-> acetoacetate [cytosol] + (r)-3-hydroxybutanoate [extracellular space]. 3-hydroxybutyrate/Acetoacetate extracellular transport, encoded by Slc16a1.
- acetoacetate [cytosol] + formate [extracellular space] <-> formate [cytosol] + acetoacetate [extracellular space]. Acetoacetate/formate extracellular transport, encoded by Slc16a1.
- acetoacetate [cytosol] + propionate (n-c3:0) [extracellular space] <-> acetoacetate [extracellular space] + propionate (n-c3:0) [cytosol]. Acetoacetate/Pyruvate extracellular transport, encoded by Slc16a1.
- acetoacetate [cytosol] + (s)-lactate [extracellular space] <-> (s)-lactate [cytosol] + acetoacetate [extracellular space]. Acetoacetate/lactate extracellular transport, encoded by Slc16a1.
- acetoacetate [cytosol] + retinoate [extracellular space] <-> acetoacetate [extracellular space] + retinoate [cytosol]. Acetoacetate/retinoate extracellular transport, encoded by Slc16a1.
- acetoacetate [cytosol] + 2-oxoglutarate [extracellular space] <-> 2-oxoglutarate [cytosol] + acetoacetate [extracellular space]. 2-oxoglutarate/Acetoacetate extracellular transport, encoded by Slc16a1.
- acetoacetate [extracellular space] + butyrate (n-c4:0) [cytosol] <-> acetoacetate [cytosol] + butyrate (n-c4:0) [extracellular space]. Butyrate/Acetoacetate extracellular transport, encoded by Slc16a1.
- H+ [extracellular space] + butyrate (n-c4:0) [extracellular space] <-> H+ [cytosol] + butyrate (n-c4:0) [cytosol]. Butyrate transport via proton symport, reversible, encoded by Slc16a1.
- butyrate (n-c4:0) [extracellular space] <-> butyrate (n-c4:0) [cytosol]. HMR_0155, encoded by Slc27a6 or Fabp3 or Slc27a1 or Cd36 or Slc27a3 or LOC100754451 or Fabp1 or Fabp7 or Fabp5 or Slc27a4 or Fabp6 or Fabp4 or Fabp12 or Fabp9.
- butyrate (n-c4:0) [cytosol] + pyruvate [extracellular space] <-> pyruvate [cytosol] + butyrate (n-c4:0) [extracellular space]. Major Facilitator(MFS) TCDB:2.A.1.13.1, encoded by Slc16a1.
- 2-oxoglutarate [extracellular space] + butyrate (n-c4:0) [cytosol] <-> 2-oxoglutarate [cytosol] + butyrate (n-c4:0) [extracellular space]. 2-oxoglutarate/Butyrate extracellular transport, encoded by Slc16a1.
- formate [cytosol] + 2-oxoglutarate [extracellular space] <-> 2-oxoglutarate [cytosol] + formate [extracellular space]. 2-oxoglutarate/Formate extracellular transport, encoded by Slc16a1.
- 2-oxoglutarate [extracellular space] + propionate (n-c3:0) [cytosol] <-> 2-oxoglutarate [cytosol] + propionate (n-c3:0) [extracellular space]. 2-oxoglutarate/Propionate extracellular transport, encoded by Slc16a1.
- (s)-lactate [cytosol] + 2-oxoglutarate [extracellular space] <-> 2-oxoglutarate [cytosol] + (s)-lactate [extracellular space]. 2-oxoglutarate/Lactate extracellular transport, encoded by Slc16a1.
- 2-oxoglutarate [extracellular space] + retinoate [cytosol] <-> 2-oxoglutarate [cytosol] + retinoate [extracellular space]. 2-oxoglutarate/retinoate extracellular transport, encoded by Slc16a1.
- retinoate [cytosol] + pyruvate [extracellular space] <-> pyruvate [cytosol] + retinoate [extracellular space]. Major Facilitator(MFS) TCDB:2.A.1.13.1, encoded by Slc16a1.
- formate [cytosol] + pyruvate [extracellular space] <-> pyruvate [cytosol] + formate [extracellular space]. Major Facilitator (Mfs) Tcdb:2.A.1.13.1, encoded by Slc16a1.
- formate [extracellular space] + propionate (n-c3:0) [cytosol] <-> formate [cytosol] + propionate (n-c3:0) [extracellular space]. Formate/Propionate extracellular transport, encoded by Slc16a1.
- (s)-lactate [cytosol] + formate [extracellular space] <-> formate [cytosol] + (s)-lactate [extracellular space]. Formate/Lactate extracellular transport, encoded by Slc16a1.
- butyrate (n-c4:0) [cytosol] + formate [extracellular space] <-> formate [cytosol] + butyrate (n-c4:0) [extracellular space]. Formate/Butyrate extracellular transport, encoded by Slc16a1.
- butyrate (n-c4:0) [cytosol] + propionate (n-c3:0) [extracellular space] <-> butyrate (n-c4:0) [extracellular space] + propionate (n-c3:0) [cytosol]. Major Facilitator(MFS) TCDB:2.A.1.13.1, encoded by Slc16a1.
- (s)-lactate [extracellular space] + butyrate (n-c4:0) [cytosol] <-> (s)-lactate [cytosol] + butyrate (n-c4:0) [extracellular space]. Butyrate/Acetoacetate extracellular transport, encoded by Slc16a1.
- butyrate (n-c4:0) [extracellular space] + retinoate [cytosol] <-> butyrate (n-c4:0) [cytosol] + retinoate [extracellular space]. Butyrate/retinoate extracellular transport, encoded by Slc16a1.
- (r)-3-hydroxybutanoate [cytosol] + butyrate (n-c4:0) [extracellular space] <-> (r)-3-hydroxybutanoate [extracellular space] + butyrate (n-c4:0) [cytosol]. Butyrate/3-hydroxybutyrate extracellular transport, encoded by Slc16a1.
- (s)-lactate [extracellular space] + (r)-3-hydroxybutanoate [cytosol] <-> (s)-lactate [cytosol] + (r)-3-hydroxybutanoate [extracellular space]. 3-hydroxybutyrate/lactate extracellular transport, encoded by Slc16a1.
- (r)-3-hydroxybutanoate [cytosol] + retinoate [extracellular space] <-> (r)-3-hydroxybutanoate [extracellular space] + retinoate [cytosol]. 3-hydroxybutyrate/retinoate extracellular transport, encoded by Slc16a1.
- formate [extracellular space] + retinoate [cytosol] <-> formate [cytosol] + retinoate [extracellular space]. Formate/retinoate extracellular transport, encoded by Slc16a1.
- retinoate [cytosol] + propionate (n-c3:0) [extracellular space] <-> propionate (n-c3:0) [cytosol] + retinoate [extracellular space]. Major Facilitator(MFS) TCDB:2.A.1.13.1, encoded by Slc16a1.
- propionate (n-c3:0) [cytosol] + pyruvate [extracellular space] <-> pyruvate [cytosol] + propionate (n-c3:0) [extracellular space]. Major Facilitator(MFS) TCDB:2.A.1.13.1, encoded by Slc16a1.
- (s)-lactate [cytosol] + propionate (n-c3:0) [extracellular space] <-> (s)-lactate [extracellular space] + propionate (n-c3:0) [cytosol]. Major Facilitator(MFS) TCDB:2.A.1.13.1, encoded by Slc16a1.
- H+ [extracellular space] + (s)-lactate [extracellular space] <-> H+ [cytosol] + (s)-lactate [cytosol]. L-lactate reversible transport via proton symport, encoded by Slc16a7 or Slc16a8 or Slc16a1 or Slc16a3 or Bsg.
- (s)-lactate [cytosol] + pyruvate [extracellular space] <-> pyruvate [cytosol] + (s)-lactate [extracellular space]. Major Facilitator(MFS) TCDB:2.A.1.13.1, encoded by Slc16a1.
- (s)-lactate [extracellular space] + retinoate [cytosol] <-> (s)-lactate [cytosol] + retinoate [extracellular space]. Lactate/retinoate extracellular transport, encoded by Slc16a1.
- ubiquinol-10 [cytosol] <-> ubiquinol-10 [extracellular space]. transport of ubiquinol into lymph, no gene assigned.
- prostaglandin a2 [extracellular space] <-> prostaglandin a2 [cytosol]. Organic anion transporter 5 Utilized transport, encoded by LOC100758921.
- prostaglandin-b1 [extracellular space] <-> prostaglandin-b1 [cytosol]. Organic anion transporter 5 Utilized transport, encoded by LOC100758921.
- prostaglandin e3 [extracellular space] <-> prostaglandin e3 [cytosol]. Organic anion transporter 5 Utilized transport, encoded by LOC100758921.
- H+ [extracellular space] + d-ribose [extracellular space] -> H+ [cytosol] + d-ribose [cytosol]. ribose transport in via proton symporter, no gene assigned.
- atp c10h12n5o13p3 [cytosol] + h2o [cytosol] + sphingosine 1-phosphate [cytosol] -> H+ [cytosol] + phosphate [cytosol] + adp c10h12n5o10p2 [cytosol] + sphingosine 1-phosphate [extracellular space]. Export Mediated by ATP Binding Cassette (ABC) Transporters, encoded by Abcc1 or Abca1.
- sphingosine 1-phosphate [cytosol] <-> sphingosine 1-phosphate [extracellular space]. sphingosine-1-phosphate transport, encoded by Spns1 or Spns2 or Spns3.
- hypothiocyanite [cytosol] <-> hypothiocyanite [extracellular space]. SameRxns050, no gene assigned.
- hypochlorous acid [cytosol] <-> hypochlorous acid [extracellular space]. SameRxns069, no gene assigned.
- alloxan [cytosol] <-> alloxan [extracellular space]. SameRxns117, no gene assigned.
- d-tagatose [extracellular space] -> d-tagatose [cytosol]. D-tagatose uptake via diffusion, no gene assigned.
- atp c10h12n5o13p3 [cytosol] + h2o [cytosol] + 3alpha,7alpha,12alpha-trihydroxy-5beta-cholestanoate [cytosol] -> H+ [cytosol] + phosphate [cytosol] + adp c10h12n5o10p2 [cytosol] + 3alpha,7alpha,12alpha-trihydroxy-5beta-cholestanoate [extracellular space]. Transport of 3Alpha, 7Alpha, 12Alpha-Trihydroxy-5Beta-Cholestanoate, Active Transport, encoded by Abcc3 or Abcb11.
- sodium [cytosol] + 3alpha,7alpha,12alpha-trihydroxy-5beta-cholestanoate [cytosol] <-> sodium [extracellular space] + 3alpha,7alpha,12alpha-trihydroxy-5beta-cholestanoate [extracellular space]. Transport of 3Alpha, 7Alpha, 12Alpha-Trihydroxy-5Beta-Cholestanoate, Sodium Symport, encoded by Slc10a1 or Slc10a2 or Slc10a7 or Slc10a4 or Slc10a5.
- atp c10h12n5o13p3 [cytosol] + h2o [cytosol] + 7z,10z-hexadecadienoic acid [cytosol] -> H+ [cytosol] + phosphate [cytosol] + adp c10h12n5o10p2 [cytosol] + 7z,10z-hexadecadienoic acid [extracellular space]. Transport of 7Z, 10Z-Hexadecadienoic Acid into Extracellular Space, no gene assigned.
- 2 sodium [extracellular space] + thymidine c10h14n2o5 [extracellular space] -> 2 sodium [cytosol] + thymidine c10h14n2o5 [cytosol]. thymidine transport (1:2 Na/Thymd cotransport), encoded by LOC100758335.
- thymidine c10h14n2o5 [extracellular space] <-> thymidine c10h14n2o5 [cytosol]. thymd transport, encoded by Slc29a2 or LOC100754792.
- thymine c5h6n2o2 [extracellular space] <-> thymine c5h6n2o2 [cytosol]. thymine reversible transport via facilated diffusion, encoded by Slc29a2 or LOC100754792.
- tolbutamide c [extracellular space] <-> tolbutamide c [cytosol]. xenobiotic transport, encoded by Abcb1.
- atp c10h12n5o13p3 [cytosol] + h2o [cytosol] + testosterone 3-glucosiduronic acid [cytosol] -> H+ [cytosol] + phosphate [cytosol] + adp c10h12n5o10p2 [cytosol] + testosterone 3-glucosiduronic acid [extracellular space]. glucuronidated compound transport, encoded by Abcc1 or Abcc10.
- uracil [extracellular space] <-> uracil [cytosol]. uracil transport via facilated diffusion, encoded by Slc29a2 or LOC100754792.
- urea ch4n2o [extracellular space] <-> urea ch4n2o [cytosol]. Urea transport via facilitate diffusion, encoded by LOC100773795 or LOC100774089 or Slc5a5 or Slc5a1 or Aqp8 or Aqp9 or Aqp10 or Aqp7 or Aqp3 or LOC113833667.
- uridine [extracellular space] <-> uridine [cytosol]. uridine facilated transport in cytosol, encoded by Slc29a2 or LOC100754792.
- sodium [extracellular space] + uridine [extracellular space] -> sodium [cytosol] + uridine [cytosol]. uridine transport in via sodium symport, encoded by LOC100751684 or Slc28a2 or LOC100758335.
- calciol; (+)-vitamin d3 [extracellular space] -> calciol; (+)-vitamin d3 [cytosol]. Vitamin D3 uptake, encoded by Got2 or Cd36.
- omega hydroxy dodecanoate (n-c12:0) [extracellular space] <-> omega hydroxy dodecanoate (n-c12:0) [cytosol]. xenobiotic transport, no gene assigned.
- omega hydroxy tetradecanoate (n-c14:0) [extracellular space] <-> omega hydroxy tetradecanoate (n-c14:0) [cytosol]. xenobiotic transport, no gene assigned.
- atp c10h12n5o13p3 [cytosol] + h2o [cytosol] + 3alpha,7alpha,26-trihydroxy-5beta-cholestane [cytosol] -> H+ [cytosol] + phosphate [cytosol] + adp c10h12n5o10p2 [cytosol] + 5beta-cholestane-3alpha,7alpha,26-triol [extracellular space]. Transport of 5Beta-Cholestane-3Alpha, 7Alpha, 26-Triol, Active Transport, encoded by Abcb11 or Abcc3 or Abcc2.
- atp c10h12n5o13p3 [cytosol] + h2o [cytosol] + 7alpha-hydroxycholest-4-en-3-one [cytosol] -> H+ [cytosol] + phosphate [cytosol] + adp c10h12n5o10p2 [cytosol] + 7alpha-hydroxycholest-4-en-3-one [extracellular space]. Transport of 7Alpha-Hydroxycholest-4-En-3-One, Active Transport, encoded by Abcb11 or Abcc3 or Abcc2.
- sodium [cytosol] + 7alpha-hydroxycholest-4-en-3-one [cytosol] <-> sodium [extracellular space] + 7alpha-hydroxycholest-4-en-3-one [extracellular space]. Transport of 7Alpha-Hydroxycholest-4-En-3-One, Sodium Symport, encoded by Slc10a1.
- atp c10h12n5o13p3 [cytosol] + h2o [cytosol] + 7alpha,12alpha-dihydroxycholest-4-en-3-one [cytosol] -> H+ [cytosol] + phosphate [cytosol] + adp c10h12n5o10p2 [cytosol] + 7alpha,12alpha-dihydroxycholest-4-en-3-one [extracellular space]. Transport of 7Alpha, 12Alpha-Dihydroxycholest-4-En-3-One, Active Transport, encoded by Abcb11 or Abcc3 or Abcc2.
- 1-gamma-linolenoyl-cholesterol, cholesterol-ester (18:3, delta 6, 9, 12) [extracellular space] <-> 1-gamma-linolenoyl-cholesterol, cholesterol-ester (18:3, delta 6, 9, 12) [cytosol]. Transport of 1-Gamma-Linolenoyl-Cholesterol, Cholesterol-Ester (18:3, Delta 6, 9, 12), no gene assigned.
- 1-timnodnoyl-cholesterol, cholesterol-ester (20:5, delta 5,8,11,14,17) [extracellular space] <-> 1-timnodnoyl-cholesterol, cholesterol-ester (20:5, delta 5,8,11,14,17) [cytosol]. Transport of 1-Timnodnoyl-Cholesterol, Cholesterol-Ester (20:5, Delta 5, 8, 11, 14, 17), no gene assigned.
- cholesteryl docosahexanoate, cholesterol-ester (22:6, delta 4,7,10,13,16,19) [extracellular space] <-> cholesteryl docosahexanoate, cholesterol-ester (22:6, delta 4,7,10,13,16,19) [cytosol]. Transport of Cholesteryl Docosahexanoate, Cholesterol-Ester (22:6, Delta 4, 7, 10, 13, 16, 19), no gene assigned.
- cholesterol ester [extracellular space] <-> cholesterol ester [cytosol]. cholesterol ester transporter, no gene assigned.
- apoa1 [cytosol] <-> apoa1 [extracellular space]. ApoA1 vesicular transport, no gene assigned.
- h2o [endoplasmic reticulum] + atp c10h12n5o13p3 [endoplasmic reticulum] + bilirubin beta-diglucuronide [endoplasmic reticulum] -> H+ [endoplasmic reticulum] + adp c10h12n5o10p2 [endoplasmic reticulum] + phosphate [endoplasmic reticulum] + bilirubin beta-diglucuronide [extracellular space]. ATP-binding Cassette (ABC) TCDB:3.A.1.208.9, encoded by Abcc3.
- h2o [peroxisome] + atp c10h12n5o13p3 [peroxisome] + taurocholic acid c26h45no7s [peroxisome] -> H+ [peroxisome] + adp c10h12n5o10p2 [peroxisome] + phosphate [peroxisome] + taurocholic acid c26h45no7s [extracellular space]. Vesicular transport, no gene assigned.

Subsystem: TRANSPORT, EXTRACELLULAR